A KEGG organism pathway
Organism: Cutibacterium acnes TypeIA2 P.acn17 (Prokaryotes > Bacteria > Actinomycetota > Cutibacterium)
Derived from the reference map by orthology, which does not show that the pathway is active here.
Only part of this genome's gene assignments is listed here. (part 3 of 6)

## Reaction sequence 38
6. 2-C-Methyl-D-erythritol 2,4-cyclodiphosphate <=> 1-Hydroxy-2-methyl-2-butenyl 4-diphosphate. 2-C-Methyl-D-erythritol 2,4-cyclodiphosphate + 2 Reduced ferredoxin <=> 1-Hydroxy-2-methyl-2-butenyl 4-diphosphate + H2O + 2 Oxidized ferredoxin (R08689, EC 1.17.7.1). Catalysed by (E)-4-hydroxy-3-methylbut-2-enyl-diphosphate synthase: ispG (TIA2EST22_07555). Alternatively: 1-Hydroxy-2-methyl-2-butenyl 4-diphosphate + H2O + Oxidized flavodoxin <=> 2-C-Methyl-D-erythritol 2,4-cyclodiphosphate + Reduced flavodoxin (R10859, EC 1.17.7.3). Catalysed by (E)-4-hydroxy-3-methylbut-2-enyl-diphosphate synthase: ispG.
7. 1-Hydroxy-2-methyl-2-butenyl 4-diphosphate <=> Isopentenyl diphosphate. 1-Hydroxy-2-methyl-2-butenyl 4-diphosphate + 2 Reduced ferredoxin + 2 H+ <=> Isopentenyl diphosphate + 2 Oxidized ferredoxin + H2O (R05884, EC 1.17.7.4). Catalysed by 4-hydroxy-3-methylbut-2-en-1-yl diphosphate reductase: ispH (TIA2EST22_02870).
8. Isopentenyl diphosphate <=> Dimethylallyl diphosphate (R01123, EC 5.3.3.2). Catalysed by isopentenyl-diphosphate Delta-isomerase: TIA2EST22_10300.

## Reaction sequence 39 (genes listed for only part of it)
1. L-Glutamyl-tRNA(Glu) <=> (S)-4-Amino-5-oxopentanoate. Reaction R04109 (TIA2EST22_01550), as in step 2 of reaction sequence 36.
2. (S)-4-Amino-5-oxopentanoate <=> 5-Aminolevulinate. Reaction R02272 (TIA2EST22_01520), as in step 3 of reaction sequence 36.
3. 5-Aminolevulinate <=> Porphobilinogen. Reaction R00036 (TIA2EST22_01525), as in step 4 of reaction sequence 36.
4. Porphobilinogen <=> Hydroxymethylbilane. Reaction R00084 (hemC), as in step 5 of reaction sequence 36.
5. Hydroxymethylbilane <=> Uroporphyrinogen III. Reaction R03165 (TIA2EST22_01530, TIA2EST22_01625), as in step 6 of reaction sequence 36.
6. Uroporphyrinogen III <=> Coproporphyrinogen III. Reaction R03197 (TIA2EST22_01545), as in step 7 of reaction sequence 36.
7. Coproporphyrinogen III <=> Coproporphyrin III. Coproporphyrinogen III + 3 Oxygen <=> Coproporphyrin III + 3 Hydrogen peroxide (R04178, EC 1.3.3.15). Catalysed by protoporphyrinogen/coproporphyrinogen III oxidase: TIA2EST22_01540, TIA2EST22_10170.
8. Coproporphyrin III <=> Fe-coproporphyrin III. Fe-coproporphyrin III + 2 H+ <=> Coproporphyrin III + Fe2+ (R11329, EC 4.99.1.9). Catalysed by protoporphyrin/coproporphyrin ferrochelatase: TIA2EST22_01555.
9. Fe-coproporphyrin III <=> Heme. Reaction R11522.

## Reaction sequence 40
1. L-Glutamine <=> Carbamoyl phosphate. 2 ATP + L-Glutamine + HCO3- + H2O <=> 2 ADP + Orthophosphate + L-Glutamate + Carbamoyl phosphate (R00575, EC 6.3.5.5). Catalysed by carbamoyl-phosphate synthase large subunit: carB (TIA2EST22_04970); carbamoyl-phosphate synthase small subunit: TIA2EST22_04965.
2. Carbamoyl phosphate <=> N-Carbamoyl-L-aspartate. Carbamoyl phosphate + L-Aspartate <=> Orthophosphate + N-Carbamoyl-L-aspartate (R01397, EC 2.1.3.2). Catalysed by aspartate carbamoyltransferase catalytic subunit: pyrB (TIA2EST22_04955).
3. N-Carbamoyl-L-aspartate <=> (S)-Dihydroorotate. (S)-Dihydroorotate + H2O <=> N-Carbamoyl-L-aspartate (R01993, EC 3.5.2.3). Catalysed by dihydroorotase: TIA2EST22_04960.
4. (S)-Dihydroorotate <=> Orotate. (S)-Dihydroorotate + Fumarate <=> Orotate + Succinate (R01867, EC 1.3.98.1). Catalysed by dihydroorotate dehydrogenase (fumarate): TIA2EST22_00810. Alternatively: (S)-Dihydroorotate + NAD+ <=> Orotate + H+ + NADH (R01869, EC 1.3.1.14). Catalysed by dihydroorotate dehydrogenase (NAD+) catalytic subunit: TIA2EST22_04980.
5. Orotate + 5-Phospho-alpha-D-ribose 1-diphosphate <=> Orotidine 5'-phosphate. Orotidine 5'-phosphate + Diphosphate <=> Orotate + 5-Phospho-alpha-D-ribose 1-diphosphate (R01870, EC 2.4.2.10). Catalysed by orotate phosphoribosyltransferase: TIA2EST22_04990.
6. Orotidine 5'-phosphate <=> UMP. Orotidine 5'-phosphate <=> UMP + CO2 (R00965, EC 4.1.1.23). Catalysed by orotidine-5'-phosphate decarboxylase: TIA2EST22_04985.

## Reaction sequence 41 (genes listed for only part of it)
1. Chorismate <=> Isochorismate (R01717, EC 5.4.4.2). Catalysed by menaquinone-specific isochorismate synthase: TIA2EST22_04495, TIA2EST22_09480.
2. Isochorismate <=> 2-Succinyl-5-enolpyruvyl-6-hydroxy-3-cyclohexene-1-carboxylate. Isochorismate + 2-Oxoglutarate <=> 2-Succinyl-5-enolpyruvyl-6-hydroxy-3-cyclohexene-1-carboxylate + CO2 (R08165, EC 2.2.1.9). Catalysed by 2-succinyl-5-enolpyruvyl-6-hydroxy-3-cyclohexene-1-carboxylate synthase: TIA2EST22_04490.
3. 2-Succinyl-5-enolpyruvyl-6-hydroxy-3-cyclohexene-1-carboxylate <=> (1R,6R)-6-Hydroxy-2-succinylcyclohexa-2,4-diene-1-carboxylate. Reaction R08166.
4. (1R,6R)-6-Hydroxy-2-succinylcyclohexa-2,4-diene-1-carboxylate <=> 2-Succinylbenzoate. 2-Succinylbenzoate + H2O <=> (1R,6R)-6-Hydroxy-2-succinylcyclohexa-2,4-diene-1-carboxylate (R04031, EC 4.2.1.113). Catalysed by o-succinylbenzoate synthase: TIA2EST22_04485.
5. 2-Succinylbenzoate <=> 2-Succinylbenzoyl-CoA. ATP + 2-Succinylbenzoate + CoA <=> AMP + Diphosphate + 2-Succinylbenzoyl-CoA (R04030, EC 6.2.1.26). Catalysed by o-succinylbenzoate---CoA ligase: TIA2EST22_04505.
6. 2-Succinylbenzoyl-CoA <=> 1,4-Dihydroxy-2-naphthoyl-CoA. 2-Succinylbenzoyl-CoA <=> 1,4-Dihydroxy-2-naphthoyl-CoA + H2O (R07263, EC 4.1.3.36). Catalysed by naphthoate synthase: TIA2EST22_04510.
7. 1,4-Dihydroxy-2-naphthoyl-CoA <=> 1,4-Dihydroxy-2-naphthoate. Reaction R07262.
8. 1,4-Dihydroxy-2-naphthoate + all-trans-Polyprenyl diphosphate <=> Demethylmenaquinol. all-trans-Polyprenyl diphosphate + 1,4-Dihydroxy-2-naphthoate <=> Demethylmenaquinol + Diphosphate + CO2 (R10757, EC 2.5.1.74). Catalysed by 1,4-dihydroxy-2-naphthoate polyprenyltransferase: TIA2EST22_09525.
9. Demethylmenaquinol <=> Menaquinol. Demethylmenaquinol + S-Adenosyl-L-methionine <=> Menaquinol + S-Adenosyl-L-homocysteine (R09736, EC 2.1.1.163). Catalysed by demethylmenaquinone methyltransferase / 2-methoxy-6-polyprenyl-1,4-benzoquinol methylase: ubiE (TIA2EST22_09495).

## Reaction sequence 42 (genes listed for only part of it)
1. Phosphoenolpyruvate + D-Erythrose 4-phosphate <=> 2-Dehydro-3-deoxy-D-arabino-heptonate 7-phosphate. Phosphoenolpyruvate + D-Erythrose 4-phosphate + H2O <=> 2-Dehydro-3-deoxy-D-arabino-heptonate 7-phosphate + Orthophosphate (R01826, EC 2.5.1.54). Catalysed by 3-deoxy-7-phosphoheptulonate synthase: TIA2EST22_03680.
2. 2-Dehydro-3-deoxy-D-arabino-heptonate 7-phosphate <=> 3-Dehydroquinate. 2-Dehydro-3-deoxy-D-arabino-heptonate 7-phosphate <=> 3-Dehydroquinate + Orthophosphate (R03083, EC 4.2.3.4). Catalysed by 3-dehydroquinate synthase: TIA2EST22_05885.
3. 3-Dehydroquinate <=> 3-Dehydroshikimate. 3-Dehydroquinate <=> 3-Dehydroshikimate + H2O (R03084, EC 4.2.1.10). Catalysed by 3-dehydroquinate dehydratase II: TIA2EST22_08270.
4. 3-Dehydroshikimate <=> Shikimate. Reaction R02413.
5. Shikimate <=> Shikimate 3-phosphate. ATP + Shikimate <=> ADP + Shikimate 3-phosphate (R02412, EC 2.7.1.71). Catalysed by shikimate kinase: TIA2EST22_05880.
6. Shikimate 3-phosphate <=> 5-O-(1-Carboxyvinyl)-3-phosphoshikimate. Phosphoenolpyruvate + Shikimate 3-phosphate <=> Orthophosphate + 5-O-(1-Carboxyvinyl)-3-phosphoshikimate (R03460, EC 2.5.1.19). Catalysed by 3-phosphoshikimate 1-carboxyvinyltransferase: TIA2EST22_06310.
7. 5-O-(1-Carboxyvinyl)-3-phosphoshikimate <=> Chorismate. 5-O-(1-Carboxyvinyl)-3-phosphoshikimate <=> Chorismate + Orthophosphate (R01714, EC 4.2.3.5). Catalysed by chorismate synthase: TIA2EST22_05875.

## Reaction sequence 43 (genes listed for only part of it)
1. Cob(II)yrinate a,c diamide <=> Adenosyl cobyrinate a,c diamide. 2 ATP + 2 Cob(II)yrinate a,c diamide + [Reduced NADPH---hemoprotein reductase] <=> 2 Triphosphate + 2 Adenosyl cobyrinate a,c diamide + [Oxidized NADPH---hemoprotein reductase] (R12184, EC 2.5.1.17). Catalysed by cob(I)alamin adenosyltransferase: TIA2EST22_06155; cob(I)alamin adenosyltransferase: TIA2EST22_02155.
2. Adenosyl cobyrinate a,c diamide <=> Adenosyl cobyrinate hexaamide. Adenosyl cobyrinate a,c diamide + 4 L-Glutamine + 4 ATP + 4 H2O <=> Adenosyl cobyrinate hexaamide + 4 L-Glutamate + 4 Orthophosphate + 4 ADP (R05225, EC 6.3.5.10). Catalysed by adenosylcobyric acid synthase: TIA2EST22_02065.
3. Adenosyl cobyrinate hexaamide <=> Adenosyl cobinamide. ATP + Adenosyl cobyrinate hexaamide + (R)-1-Aminopropan-2-ol <=> ADP + Orthophosphate + Adenosyl cobinamide (R07302, EC 6.3.1.10). Catalysed by adenosylcobinamide-phosphate synthase: TIA2EST22_02060.
4. Adenosyl cobinamide <=> Adenosyl cobinamide phosphate. Reaction R05221 or R06558.
  Alternative to steps 3-4: Adenosyl cobyrinate hexaamide <=> Adenosyl cobinamide phosphate. Adenosyl cobyrinate hexaamide + D-1-Aminopropan-2-ol O-phosphate + ATP <=> Adenosyl cobinamide phosphate + ADP + Orthophosphate (R06529, EC 6.3.1.10). Catalysed by adenosylcobinamide-phosphate synthase: TIA2EST22_02060.
5. Adenosyl cobinamide phosphate <=> Adenosine-GDP-cobinamide. Reaction R05222.
6. New starting compound: Dimethylbenzimidazole <=> N1-(5-Phospho-alpha-D-ribosyl)-5,6-dimethylbenzimidazole. Nicotinate D-ribonucleotide + Dimethylbenzimidazole <=> Nicotinate + N1-(5-Phospho-alpha-D-ribosyl)-5,6-dimethylbenzimidazole + H+ (R04148, EC 2.4.2.21). Catalysed by nicotinate-nucleotide--dimethylbenzimidazole phosphoribosyltransferase: TIA2EST22_02175, TIA2EST22_04740.
7. N1-(5-Phospho-alpha-D-ribosyl)-5,6-dimethylbenzimidazole <=> alpha-Ribazole. Reaction R04594.
8. Adenosine-GDP-cobinamide + alpha-Ribazole <=> Cobamide coenzyme. Cobamide coenzyme + GMP <=> Adenosine-GDP-cobinamide + alpha-Ribazole (R05223, EC 2.7.8.26). Catalysed by adenosylcobinamide-GDP ribazoletransferase: TIA2EST22_02180.

## Reaction sequence 44 (genes listed for only part of it)
1. Malonyl-[acyl-carrier protein] <=> Malonyl-[acp] methyl ester. Reaction R09543.
2. Malonyl-[acp] methyl ester <=> 3-Ketoglutaryl-[acp] methyl ester. Malonyl-[acp] methyl ester + Malonyl-[acyl-carrier protein] <=> 3-Ketoglutaryl-[acp] methyl ester + CO2 + Acyl-carrier protein (R10115, EC 2.3.1.179). Catalysed by 3-oxoacyl-[acyl-carrier-protein] synthase II: TIA2EST22_04880, TIA2EST22_11350.
3. 3-Ketoglutaryl-[acp] methyl ester <=> 3-Hydroxyglutaryl-[acp] methyl ester. 3-Ketoglutaryl-[acp] methyl ester + NADPH + H+ <=> 3-Hydroxyglutaryl-[acp] methyl ester + NADP+ (R10116, EC 1.1.1.100). Catalysed by 3-oxoacyl-[acyl-carrier protein] reductase: TIA2EST22_08900, TIA2EST22_11325.
4. 3-Hydroxyglutaryl-[acp] methyl ester <=> Enoylglutaryl-[acp] methyl ester. 3-Hydroxyglutaryl-[acp] methyl ester <=> Enoylglutaryl-[acp] methyl ester + H2O (R10117, EC 4.2.1.59). Catalysed by 3-hydroxyacyl-[acyl-carrier-protein] dehydratase: TIA2EST22_11335.
5. Enoylglutaryl-[acp] methyl ester <=> Glutaryl-[acp] methyl ester. Reaction R10118.
6. Glutaryl-[acp] methyl ester <=> 3-Ketopimeloyl-[acp] methyl ester. Glutaryl-[acp] methyl ester + Malonyl-[acyl-carrier protein] <=> 3-Ketopimeloyl-[acp] methyl ester + CO2 + Acyl-carrier protein (R10119, EC 2.3.1.179). Catalysed by 3-oxoacyl-[acyl-carrier-protein] synthase II: TIA2EST22_04880, TIA2EST22_11350.
7. 3-Ketopimeloyl-[acp] methyl ester <=> 3-Hydroxypimeloyl-[acp] methyl ester. 3-Ketopimeloyl-[acp] methyl ester + NADPH + H+ <=> 3-Hydroxypimeloyl-[acp] methyl ester + NADP+ (R10120, EC 1.1.1.100). Catalysed by 3-oxoacyl-[acyl-carrier protein] reductase: TIA2EST22_08900, TIA2EST22_11325.
8. 3-Hydroxypimeloyl-[acp] methyl ester <=> Enoylpimeloyl-[acp] methyl ester. 3-Hydroxypimeloyl-[acp] methyl ester <=> Enoylpimeloyl-[acp] methyl ester + H2O (R10121, EC 4.2.1.59). Catalysed by 3-hydroxyacyl-[acyl-carrier-protein] dehydratase: TIA2EST22_11335.
9. Enoylpimeloyl-[acp] methyl ester <=> Pimeloyl-[acyl-carrier protein] methyl ester. Reaction R10122.
10. Pimeloyl-[acyl-carrier protein] methyl ester <=> Pimeloyl-[acyl-carrier protein]. Reaction R09725.

## Reaction sequence 45 (genes listed for only part of it)
1. Sulfur-carrier protein <=> Adenylyl-[sulfur-carrier protein]. Reaction R07459.
2. Adenylyl-[sulfur-carrier protein] <=> Thiocarboxy-[sulfur-carrier protein]. Reaction R07461.
3. New starting compound: Glycine <=> Iminoglycine. Glycine + Oxygen <=> Iminoglycine + Hydrogen peroxide (R07463, EC 1.4.3.19). Catalysed by glycine oxidase: TIA2EST22_02600.
4. 1-Deoxy-D-xylulose 5-phosphate + Iminoglycine + Thiocarboxy-[sulfur-carrier protein] <=> 2-[(2R,5Z)-2-Carboxy-4-methylthiazol-5(2H)-ylidene]ethyl phosphate. 1-Deoxy-D-xylulose 5-phosphate + Iminoglycine + Thiocarboxy-[sulfur-carrier protein] <=> 2-[(2R,5Z)-2-Carboxy-4-methylthiazol-5(2H)-ylidene]ethyl phosphate + Sulfur-carrier protein + 2 H2O (R10247, EC 2.8.1.10). Catalysed by thiazole synthase: thiG (TIA2EST22_02590).
5. 2-[(2R,5Z)-2-Carboxy-4-methylthiazol-5(2H)-ylidene]ethyl phosphate <=> 2-(2-Carboxy-4-methylthiazol-5-yl)ethyl phosphate. Reaction R09977.
6. New starting compound: Aminoimidazole ribotide <=> 4-Amino-2-methyl-5-(phosphooxymethyl)pyrimidine. Reaction R03472.
7. 4-Amino-2-methyl-5-(phosphooxymethyl)pyrimidine <=> 4-Amino-5-hydroxymethyl-2-methylpyrimidine diphosphate. Reaction R04509 (TIA2EST22_00540), as in step 3 of reaction sequence 23.
8. 4-Amino-5-hydroxymethyl-2-methylpyrimidine diphosphate + 2-(2-Carboxy-4-methylthiazol-5-yl)ethyl phosphate <=> Thiamin monophosphate. 4-Amino-5-hydroxymethyl-2-methylpyrimidine diphosphate + 2-(2-Carboxy-4-methylthiazol-5-yl)ethyl phosphate <=> Thiamin monophosphate + Diphosphate + CO2 (R10712, EC 2.5.1.3). Catalysed by thiamine-phosphate pyrophosphorylase: thiE, TIA2EST22_04415.
9. Thiamin monophosphate <=> Thiamin diphosphate. ATP + Thiamin monophosphate <=> ADP + Thiamin diphosphate (R00617, EC 2.7.4.16). Catalysed by thiamine-monophosphate kinase: TIA2EST22_06775.

## Reaction sequence 46 (genes listed for only part of it)
1. Nitrate <=> Nitrite. Nitrite + Acceptor + H2O <=> Nitrate + Reduced acceptor (R00798, EC 1.7.99.-). Catalysed by nitrate reductase / nitrite oxidoreductase, alpha subunit: TIA2EST22_02545; nitrate reductase / nitrite oxidoreductase, beta subunit: TIA2EST22_02540; nitrate reductase gamma subunit: TIA2EST22_02530.
2. Nitrite <=> Nitric oxide. Nitric oxide + H2O + Ferricytochrome c <=> Nitrite + Ferrocytochrome c + H+ (R00783, EC 1.7.2.1). Catalysed by nitrite reductase (NO-forming): TIA2EST22_00450. Alternatively: Nitric oxide + H2O + Oxidized azurin <=> Nitrite + Reduced azurin + H+ (R00785, EC 1.7.2.1). Catalysed by nitrite reductase (NO-forming): TIA2EST22_00450.
3. Nitric oxide <=> Nitrous oxide. 2 Nitric oxide + 2 Ferrocytochrome c + 2 H+ <=> Nitrous oxide + 2 Ferricytochrome c + H2O (R00294, EC 1.7.2.5). Catalysed by nitric oxide reductase subunit B: TIA2EST22_09670.
4. Nitrous oxide <=> Nitrogen. Reaction R02804.

## Reaction sequence 47 (genes listed for only part of it)
1. Ascorbate <=> L-Ascorbate 6-phosphate. Protein N(pi)-phospho-L-histidine + Ascorbate <=> Protein histidine + L-Ascorbate 6-phosphate (R07671, EC 2.7.1.194). Catalysed by ascorbate PTS system EIIA or EIIAB component: TIA2EST22_02205; ascorbate PTS system EIIC component: ulaA (TIA2EST22_02200).
2. L-Ascorbate 6-phosphate <=> 3-Dehydro-L-gulonate 6-phosphate. Reaction R07677.
3. 3-Dehydro-L-gulonate 6-phosphate <=> L-Xylulose 5-phosphate. 3-Dehydro-L-gulonate 6-phosphate + H+ <=> L-Xylulose 5-phosphate + CO2 (R07125, EC 4.1.1.85). Catalysed by 3-dehydro-L-gulonate-6-phosphate decarboxylase: ulaD (TIA2EST22_04385).
4. L-Xylulose 5-phosphate <=> L-Ribulose 5-phosphate. L-Ribulose 5-phosphate <=> L-Xylulose 5-phosphate (R03244, EC 5.1.3.22). Catalysed by L-ribulose-5-phosphate 3-epimerase: TIA2EST22_04390.
5. L-Ribulose 5-phosphate <=> D-Xylulose 5-phosphate (R05850, EC 5.1.3.4). Catalysed by L-ribulose-5-phosphate 4-epimerase: TIA2EST22_04395, TIA2EST22_11515.

## Reaction sequence 48 (genes listed for only part of it)
1. Acetyl-CoA <=> Malonyl-CoA. ATP + Acetyl-CoA + HCO3- <=> ADP + Orthophosphate + Malonyl-CoA (R00742, EC 6.4.1.2). Catalysed by acetyl-CoA/propionyl-CoA/long-chain acyl-CoA carboxylase, biotin carboxylase, biotin carboxyl carrier protein: TIA2EST22_08440.
2. Malonyl-CoA <=> Malonyl-[acyl-carrier protein]. Malonyl-CoA + Acyl-carrier protein <=> CoA + Malonyl-[acyl-carrier protein] (R01626, EC 2.3.1.39). Catalysed by [acyl-carrier-protein] S-malonyltransferase: TIA2EST22_04895, TIA2EST22_11290.
3. From the substrate of step 1: Acetyl-CoA <=> Acetyl-[acyl-carrier protein]. Reaction R01624.
4. Acetyl-[acyl-carrier protein] + Malonyl-[acyl-carrier protein] <=> Acetoacetyl-[acp]. Acetyl-[acyl-carrier protein] + Malonyl-[acyl-carrier protein] <=> Acetoacetyl-[acp] + CO2 + Acyl-carrier protein (R04355, EC 2.3.1.179). Catalysed by 3-oxoacyl-[acyl-carrier-protein] synthase II: TIA2EST22_04880, TIA2EST22_11350.
  Alternative to steps 3-4: Acetyl-CoA + Malonyl-[acyl-carrier protein] <=> Acetoacetyl-[acp]. Acetyl-CoA + Malonyl-[acyl-carrier protein] <=> Acetoacetyl-[acp] + CoA + CO2 (R10707, EC 2.3.1.180). Catalysed by 3-oxoacyl-[acyl-carrier-protein] synthase III: TIA2EST22_04890.

## Reaction sequence 49 (genes listed for only part of it)
1. GTP <=> (8S)-3',8-Cyclo-7,8-dihydroguanosine 5'-triphosphate. GTP + S-Adenosyl-L-methionine + Reduced acceptor <=> (8S)-3',8-Cyclo-7,8-dihydroguanosine 5'-triphosphate + 5'-Deoxyadenosine + L-Methionine + Acceptor (R09394, EC 4.1.99.22). Catalysed by GTP 3',8-cyclase: moaA (TIA2EST22_02505).
2. (8S)-3',8-Cyclo-7,8-dihydroguanosine 5'-triphosphate <=> Precursor Z. (8S)-3',8-Cyclo-7,8-dihydroguanosine 5'-triphosphate + H2O <=> Precursor Z + Diphosphate (R11372, EC 4.6.1.17). Catalysed by cyclic pyranopterin monophosphate synthase: TIA2EST22_02485.
3. Precursor Z <=> Molybdopterin. Precursor Z + 2 Thiocarboxy-[sulfur-carrier protein] <=> Molybdopterin + 2 Sulfur-carrier protein (R09395, EC 2.8.1.12). Catalysed by molybdopterin synthase catalytic subunit: TIA2EST22_02495.
4. Molybdopterin <=> Adenylated molybdopterin. Reaction R09726.
5. Adenylated molybdopterin <=> Molybdoenzyme molybdenum cofactor. Adenylated molybdopterin + Molybdate <=> Molybdoenzyme molybdenum cofactor + AMP + H2O (R09735, EC 2.10.1.1). Catalysed by molybdopterin molybdotransferase: TIA2EST22_02465, TIA2EST22_02490.

## Reaction sequence 50 (genes listed for only part of it)
1. AMP <=> IMP. Reaction R00181.
2. IMP <=> Inosine. IMP + H2O <=> Inosine + Orthophosphate (R01126, EC 3.1.3.5). Catalysed by 5'-nucleotidase: TIA2EST22_10180; 5'-nucleotidase: TIA2EST22_09570.
3. From the substrate of step 1: AMP <=> Adenosine. AMP + H2O <=> Adenosine + Orthophosphate (R00183, EC 3.1.3.5). Catalysed by 5'-nucleotidase: TIA2EST22_10180; 5'-nucleotidase: TIA2EST22_09570.
4. Adenosine <=> Inosine. Adenosine + H2O <=> Inosine + Ammonia (R01560, EC 3.5.4.4). Catalysed by adenosine deaminase: TIA2EST22_11140; purine-nucleoside/S-methyl-5'-thioadenosine phosphorylase / adenosine deaminase: TIA2EST22_03855.
5. Inosine <=> Hypoxanthine. Inosine + Orthophosphate <=> Hypoxanthine + alpha-D-Ribose 1-phosphate (R01863, EC 2.4.2.1). Catalysed by purine-nucleoside phosphorylase: TIA2EST22_08455; purine-nucleoside/S-methyl-5'-thioadenosine phosphorylase / adenosine deaminase: TIA2EST22_03855.
6. Hypoxanthine <=> Xanthine. Reaction R01768 or R01769.
7. Xanthine <=> Urate. Reaction R02103 or R02107.

## Reaction sequence 51 (genes listed for only part of it)
1. Chorismate <=> Anthranilate. Reaction R00985 or R00986.
2. Anthranilate <=> N-(5-Phospho-D-ribosyl)anthranilate. Reaction R01073.
3. N-(5-Phospho-D-ribosyl)anthranilate <=> 1-(2-Carboxyphenylamino)-1-deoxy-D-ribulose 5-phosphate (R03509, EC 5.3.1.24). Catalysed by phosphoribosyl isomerase A: TIA2EST22_05740.
4. 1-(2-Carboxyphenylamino)-1-deoxy-D-ribulose 5-phosphate <=> Indoleglycerol phosphate. 1-(2-Carboxyphenylamino)-1-deoxy-D-ribulose 5-phosphate <=> Indoleglycerol phosphate + CO2 + H2O (R03508, EC 4.1.1.48). Catalysed by indole-3-glycerol phosphate synthase: TIA2EST22_05615.
5. Indoleglycerol phosphate <=> L-Tryptophan. L-Serine + Indoleglycerol phosphate <=> L-Tryptophan + D-Glyceraldehyde 3-phosphate + H2O (R02722, EC 4.2.1.20). Catalysed by tryptophan synthase alpha chain: TIA2EST22_05625; tryptophan synthase beta chain: TIA2EST22_05620.

## Reaction sequence 52
1. Chorismate <=> Prephenate (R01715, EC 5.4.99.5). Catalysed by chorismate mutase: TIA2EST22_08670.
2. Prephenate <=> 3-(4-Hydroxyphenyl)pyruvate. Prephenate + NAD+ <=> 3-(4-Hydroxyphenyl)pyruvate + CO2 + NADH + H+ (R01728, EC 1.3.1.12). Catalysed by prephenate dehydrogenase: TIA2EST22_06010.
3. 3-(4-Hydroxyphenyl)pyruvate <=> L-Tyrosine. L-Tyrosine + 2-Oxoglutarate <=> 3-(4-Hydroxyphenyl)pyruvate + L-Glutamate (R00734, EC 2.6.1.9). Catalysed by histidinol-phosphate aminotransferase: TIA2EST22_00160, TIA2EST22_05725.

## Reaction sequence 53 (genes listed for only part of it)
1. L-Histidine <=> Urocanate. L-Histidine <=> Urocanate + Ammonia (R01168, EC 4.3.1.3). Catalysed by histidine ammonia-lyase: TIA2EST22_10590.
2. Urocanate <=> 4-Imidazolone-5-propanoate. 4-Imidazolone-5-propanoate <=> Urocanate + H2O (R02914, EC 4.2.1.49). Catalysed by urocanate hydratase: TIA2EST22_10570.
3. 4-Imidazolone-5-propanoate <=> N-Formimino-L-glutamate. 4-Imidazolone-5-propanoate + H2O <=> N-Formimino-L-glutamate (R02288, EC 3.5.2.7). Catalysed by imidazolonepropionase: TIA2EST22_10585.
4. N-Formimino-L-glutamate <=> N-Formyl-L-glutamate. Reaction R02286.
5. N-Formyl-L-glutamate <=> L-Glutamate. Reaction R00525.

## Reaction sequence 54
1. Propanoyl-CoA <=> (S)-Methylmalonyl-CoA. ATP + Propanoyl-CoA + HCO3- <=> ADP + Orthophosphate + (S)-Methylmalonyl-CoA (R01859, EC 6.4.1.3). Catalysed by acetyl-CoA/propionyl-CoA/long-chain acyl-CoA carboxylase, biotin carboxylase, biotin carboxyl carrier protein: TIA2EST22_08440; propionyl-CoA/long-chain acyl-CoA carboxylase carboxyl transferase subunit: TIA2EST22_08385.
2. (S)-Methylmalonyl-CoA <=> (R)-Methylmalonyl-CoA. (R)-Methylmalonyl-CoA <=> (S)-Methylmalonyl-CoA (R02765, EC 5.1.99.1). Catalysed by methylmalonyl-CoA/ethylmalonyl-CoA epimerase: TIA2EST22_05485.
3. (R)-Methylmalonyl-CoA <=> Succinyl-CoA (R00833, EC 5.4.99.2). Catalysed by methylmalonyl-CoA mutase: TIA2EST22_03000, TIA2EST22_03005.

## Reaction sequence 55 (genes listed for only part of it)
1. D-Galactose <=> alpha-D-Galactose (R10619, EC 5.1.3.3). Catalysed by aldose 1-epimerase: TIA2EST22_05045.
2. alpha-D-Galactose <=> alpha-D-Galactose 1-phosphate. ATP + alpha-D-Galactose <=> ADP + alpha-D-Galactose 1-phosphate (R01092, EC 2.7.1.6). Catalysed by galactokinase: TIA2EST22_10710, TIA2EST22_11215.
3. alpha-D-Galactose 1-phosphate + UDP-glucose <=> UDP-alpha-D-galactose + D-Glucose 1-phosphate. Reaction R00955.
4. UDP-alpha-D-galactose <=> UDP-glucose. UDP-glucose <=> UDP-alpha-D-galactose (R00291, EC 5.1.3.2). Catalysed by UDP-glucose 4-epimerase: TIA2EST22_00330.

## Reaction sequence 56 (genes listed for only part of it)
1. L-Methionine <=> S-Adenosyl-L-methionine. Orthophosphate + Diphosphate + S-Adenosyl-L-methionine <=> ATP + L-Methionine + H2O (R00177, EC 2.5.1.6). Catalysed by S-adenosylmethionine synthetase: TIA2EST22_05935.
2. S-Adenosyl-L-methionine <=> S-Adenosyl-L-homocysteine. Reaction R10404.
3. S-Adenosyl-L-homocysteine <=> S-Ribosyl-L-homocysteine. S-Adenosyl-L-homocysteine + H2O <=> S-Ribosyl-L-homocysteine + Adenine (R00194, EC 3.2.2.9). Catalysed by adenosylhomocysteine nucleosidase: TIA2EST22_05425.
4. S-Ribosyl-L-homocysteine <=> L-Homocysteine. S-Ribosyl-L-homocysteine <=> (S)-4,5-Dihydroxypentane-2,3-dione + L-Homocysteine (R01291, EC 4.4.1.21). Catalysed by S-ribosylhomocysteine lyase: TIA2EST22_02225.
5. L-Homocysteine <=> L-Cystathionine. Reaction R10305.
6. L-Cystathionine <=> L-Cysteine. Reaction R01001.

## Reaction sequence 57 (genes listed for only part of it)
1. D-Glucose 1-phosphate <=> UDP-glucose. Reaction R00289 (TIA2EST22_02435), as in step 3 of reaction sequence 19.
2. UDP-glucose <=> Amylose. Reaction R00292.
3. From the substrate of step 1: D-Glucose 1-phosphate <=> ADP-glucose. ATP + D-Glucose 1-phosphate <=> Diphosphate + ADP-glucose (R00948, EC 2.7.7.27). Catalysed by glucose-1-phosphate adenylyltransferase: TIA2EST22_03230.
4. ADP-glucose <=> Amylose. Reaction R02421.
5. Amylose <=> Starch (R02110, EC 2.4.1.18). Catalysed by 1,4-alpha-glucan branching enzyme: TIA2EST22_05520.

## Reaction sequence 58 (genes listed for only part of it)
1. Triacylglycerol <=> 1,2-Diacyl-sn-glycerol. Triacylglycerol + H2O <=> 1,2-Diacyl-sn-glycerol + Fatty acid (R02250, EC 3.1.1.3). Catalysed by triacylglycerol lipase: TIA2EST22_10245.
2. 1,2-Diacyl-sn-glycerol <=> 1-Acylglycerol. 1,2-Diacyl-sn-glycerol + H2O <=> 1-Acylglycerol + Fatty acid (R02687, EC 3.1.1.3). Catalysed by triacylglycerol lipase: TIA2EST22_10245.
3. 1-Acylglycerol <=> Glycerol. Reaction R01351.

## Reaction sequence 59 (genes listed for only part of it)
1. GMP <=> Guanosine. GMP + H2O <=> Guanosine + Orthophosphate (R01227, EC 3.1.3.5). Catalysed by 5'-nucleotidase: TIA2EST22_10180; 5'-nucleotidase: TIA2EST22_09570.
2. Guanosine <=> Guanine. Guanosine + Orthophosphate <=> Guanine + alpha-D-Ribose 1-phosphate (R02147, EC 2.4.2.1). Catalysed by purine-nucleoside phosphorylase: TIA2EST22_08455; purine-nucleoside/S-methyl-5'-thioadenosine phosphorylase / adenosine deaminase: TIA2EST22_03855.
3. Guanine <=> Xanthine. Reaction R01676.
4. Xanthine <=> Urate. Reaction R02103 or R02107.

## Further reactions
  Acetoacetyl-[acp] <=> (3R)-3-Hydroxybutanoyl-[acyl-carrier protein]. (3R)-3-Hydroxybutanoyl-[acyl-carrier protein] + NADP+ <=> Acetoacetyl-[acp] + NADPH + H+ (R04533, EC 1.1.1.100). Catalysed by 3-oxoacyl-[acyl-carrier protein] reductase: TIA2EST22_08900, TIA2EST22_11325.
  (3R)-3-Hydroxybutanoyl-[acyl-carrier protein] <=> But-2-enoyl-[acyl-carrier protein]. (3R)-3-Hydroxybutanoyl-[acyl-carrier protein] <=> But-2-enoyl-[acyl-carrier protein] + H2O (R04428, EC 4.2.1.59). Catalysed by 3-hydroxyacyl-[acyl-carrier-protein] dehydratase: TIA2EST22_11335.
  Butyryl-[acp] + Malonyl-[acyl-carrier protein] <=> 3-Oxohexanoyl-[acp]. Butyryl-[acp] + Malonyl-[acyl-carrier protein] <=> 3-Oxohexanoyl-[acp] + CO2 + Acyl-carrier protein (R04952, EC 2.3.1.179). Catalysed by 3-oxoacyl-[acyl-carrier-protein] synthase II: TIA2EST22_04880, TIA2EST22_11350.
  3-Oxohexanoyl-[acp] <=> (3R)-3-Hydroxyhexanoyl-[acyl-carrier protein]. (3R)-3-Hydroxyhexanoyl-[acyl-carrier protein] + NADP+ <=> 3-Oxohexanoyl-[acp] + NADPH + H+ (R04953, EC 1.1.1.100). Catalysed by 3-oxoacyl-[acyl-carrier protein] reductase: TIA2EST22_08900, TIA2EST22_11325.
  (3R)-3-Hydroxyhexanoyl-[acyl-carrier protein] <=> trans-Hex-2-enoyl-[acp]. (3R)-3-Hydroxyhexanoyl-[acyl-carrier protein] <=> trans-Hex-2-enoyl-[acp] + H2O (R04954, EC 4.2.1.59). Catalysed by 3-hydroxyacyl-[acyl-carrier-protein] dehydratase: TIA2EST22_11335.
  Hexanoyl-[acp] + Malonyl-[acyl-carrier protein] <=> 3-Oxooctanoyl-[acp]. Hexanoyl-[acp] + Malonyl-[acyl-carrier protein] <=> 3-Oxooctanoyl-[acp] + CO2 + Acyl-carrier protein (R04957, EC 2.3.1.179). Catalysed by 3-oxoacyl-[acyl-carrier-protein] synthase II: TIA2EST22_04880, TIA2EST22_11350.
  3-Oxooctanoyl-[acp] <=> (3R)-3-Hydroxyoctanoyl-[acyl-carrier protein]. (3R)-3-Hydroxyoctanoyl-[acyl-carrier protein] + NADP+ <=> 3-Oxooctanoyl-[acp] + NADPH + H+ (R04536, EC 1.1.1.100). Catalysed by 3-oxoacyl-[acyl-carrier protein] reductase: TIA2EST22_08900, TIA2EST22_11325.
  (3R)-3-Hydroxyoctanoyl-[acyl-carrier protein] <=> trans-Oct-2-enoyl-[acp]. (3R)-3-Hydroxyoctanoyl-[acyl-carrier protein] <=> trans-Oct-2-enoyl-[acp] + H2O (R04537, EC 4.2.1.59). Catalysed by 3-hydroxyacyl-[acyl-carrier-protein] dehydratase: TIA2EST22_11335.
  Octanoyl-[acp] + Malonyl-[acyl-carrier protein] <=> 3-Oxodecanoyl-[acp]. Octanoyl-[acp] + Malonyl-[acyl-carrier protein] <=> 3-Oxodecanoyl-[acp] + CO2 + Acyl-carrier protein (R04960, EC 2.3.1.179). Catalysed by 3-oxoacyl-[acyl-carrier-protein] synthase II: TIA2EST22_04880, TIA2EST22_11350.
  3-Oxodecanoyl-[acp] <=> (3R)-3-Hydroxydecanoyl-[acyl-carrier protein]. (3R)-3-Hydroxydecanoyl-[acyl-carrier protein] + NADP+ <=> 3-Oxodecanoyl-[acp] + NADPH (R04534, EC 1.1.1.100). Catalysed by 3-oxoacyl-[acyl-carrier protein] reductase: TIA2EST22_08900, TIA2EST22_11325.
  (3R)-3-Hydroxydecanoyl-[acyl-carrier protein] <=> trans-Dec-2-enoyl-[acp]. (3R)-3-Hydroxydecanoyl-[acyl-carrier protein] <=> trans-Dec-2-enoyl-[acp] + H2O (R04535, EC 4.2.1.59). Catalysed by 3-hydroxyacyl-[acyl-carrier-protein] dehydratase: TIA2EST22_11335.
  Decanoyl-[acp] + Malonyl-[acyl-carrier protein] <=> 3-Oxododecanoyl-[acp]. Decanoyl-[acp] + Malonyl-[acyl-carrier protein] <=> 3-Oxododecanoyl-[acp] + CO2 + Acyl-carrier protein (R04963, EC 2.3.1.179). Catalysed by 3-oxoacyl-[acyl-carrier-protein] synthase II: TIA2EST22_04880, TIA2EST22_11350.

The pathway described above: Metabolic pathways - Cutibacterium acnes TypeIA2 P.acn17
KEGG pathway pav01100
